One subsystem of SRR9274824.asm1 (Gibbons-Lab/2021_microbiome_course_data), a genome-scale metabolic model of an organism or community that the file does not name: 3 reactions and 4 genes.
The model file names no subsystems; reactions are grouped by the subsystem or pathway that their identifiers have in BiGG, VMH, KEGG or MetaCyc, so a group may be only a fragment of its pathway.

- L 2 Aminoadipate 6 semialdehyde + H2O + NAD+ → L 2 Aminoadipate + 2 H+ + NADH in the cytosol. L-aminoadipate-semialdehyde dehydrogenase (NADH) (EC 1.2.1.31), no gene assigned. Rhea 12308, 12309; KEGG R03102; MetaNetX MNXR95158.
- 2 Oxoadipate + L-Glutamate ⇌ L 2 Aminoadipate + 2-Oxoglutarate in the cytosol. 2 aminoadipate transaminase (EC 2.6.1.39), encoded by k141_23_15 or k141_42_12 or k141_5_50. Rhea 12601, 12602; KEGG R01939; MetaNetX MNXR95160.
- ATP + CoA + Glutarate → ADP + Glutaryl-CoA mitochondria + Phosphate in the cytosol. Glutaryl-CoA synthetase (EC 6.2.1.6), encoded by k141_33_31. Rhea 14169, 14170; KEGG R02402; MetaNetX MNXR100212.

Subsystem: Lysine metabolism